Roseibacterium-elongatum (paromita98/RECONSTRUCTION-OF-GENOME-SCALE-METABOLIC-MODEL): MUC-GLYCAN DEG
Organism: Roseicyclus elongatus
8 reactions.

reaction | equation | compartment | EC | gene rule | PMID
rxn00016_c0: chitobiose N-acetylglucosaminohydrolase | H2O + Chitobiose => 2 N-Acetyl-D-glucosamine | cytosol | 3.2.1.52, 3.2.1.29, 3.2.1.30 | - | -
rxn02495_c0: beta-D-Galactosyl-1,4-beta-D-glucosylceramide N-acetylhexosaminohydrolase | H2O + GA2 => N-Acetyl-D-chondrosamine + LacCer | cytosol | 3.2.1.52, 3.2.1.29, 3.2.1.30 | - | -
rxn02922_c0: Trihexosylceramide N-acetylhexosaminohydrolase | H2O + Globoside => N-Acetyl-D-chondrosamine + Trihexosylceramide | cytosol | 3.2.1.52, 3.2.1.29, 3.2.1.30 | - | -
rxn06737_c0: N-Acetyl-D-galactosaminyl-(N-acetylneuraminyl)-D-galactosyl-D- glucosylceramide N-acetylhexosaminohydrolase | H2O + GM2 => N-Acetyl-D-chondrosamine + GM3 | cytosol | 3.2.1.52, 3.2.1.29, 3.2.1.30 | - | -
rxn15005_c0: chitobiose N-acetylglucosaminohydrolase | H2O + Chitobiose => 2 N-Acetyl-beta-D-glucosamine | cytosol | 3.2.1.52, 3.2.1.29, 3.2.1.30 | - | -
rxn15406_c0: beta-D-Galactosyl-1,4-beta-D-glucosylceramide N-acetylhexosaminohydrolase | H2O + GA2 => LacCer + N-Acetyl-beta-D-galactosamine | cytosol | 3.2.1.52, 3.2.1.29, 3.2.1.30 | - | -
rxn15451_c0: Trihexosylceramide N-acetylhexosaminohydrolase | H2O + Globoside => Trihexosylceramide + N-Acetyl-beta-D-galactosamine | cytosol | 3.2.1.52, 3.2.1.29, 3.2.1.30 | - | -
rxn15478_c0: N-Acetyl-D-galactosaminyl-(N-acetylneuraminyl)-D-galactosyl-D- glucosylceramide N-acetylhexosaminohydrolase | H2O + GM2 => GM3 + N-Acetyl-beta-D-galactosamine | cytosol | 3.2.1.52, 3.2.1.29, 3.2.1.30 | - | -